A KEGG organism pathway
Organism: Klebsiella pneumoniae subsp. pneumoniae KPNIH10 (Prokaryotes > Bacteria > Enterobacteria > Klebsiella)
Derived from the reference map by orthology, which does not show that the pathway is active here.

## Reactions
- 3-[(3aS,4S,5R,7aS)-5-Hydroxy-7a-methyl-1-oxooctahydro-1H-inden-4-yl]-3-oxopropanoyl-CoA => Acetyl-CoA + (3aS,4S,5R,7aS)-5-Hydroxy-7a-methyl-1-oxooctahydro-1H-indene-4-carboxyl-CoA. 3-[(3aS,4S,5R,7aS)-5-Hydroxy-7a-methyl-1-oxooctahydro-1H-inden-4-yl]-3-oxopropanoyl-CoA + CoA <=> (3aS,4S,5R,7aS)-5-Hydroxy-7a-methyl-1-oxooctahydro-1H-indene-4-carboxyl-CoA + Acetyl-CoA (R13479, EC 2.3.1.16). Catalysed by acetyl-CoA acyltransferase: fadA (KPNIH10_00980), fadI (KPNIH10_18505).
- 9-Carboxy-6-methyl-3,7-dioxononanoyl-CoA => Acetyl-CoA + 7-Carboxy-4-methyl-5-oxoheptanoyl-CoA. 9-Carboxy-6-methyl-3,7-dioxononanoyl-CoA + CoA <=> 7-Carboxy-4-methyl-5-oxoheptanoyl-CoA + Acetyl-CoA (R13483, EC 2.3.1.16). Catalysed by acetyl-CoA acyltransferase: fadA, fadI.
- 3,24-Dioxocholest-4-en-26-oyl-CoA => Propanoyl-CoA + 3-Oxochol-4-en-24-oyl-CoA. 3,24-Dioxocholest-4-en-26-oyl-CoA + CoA <=> 3-Oxochol-4-en-24-oyl-CoA + Propanoyl-CoA (R13467, EC 2.3.1.16). Catalysed by acetyl-CoA acyltransferase: fadA, fadI.
- 3,22-Dioxochol-4-en-24-oyl-CoA => Acetyl-CoA + 3-Oxopregnene-20-carboxyl-CoA. 3,22-Dioxochol-4-en-24-oyl-CoA + CoA <=> 3-Oxopregnene-20-carboxyl-CoA + Acetyl-CoA (R13471, EC 2.3.1.16). Catalysed by acetyl-CoA acyltransferase: fadA, fadI.

Name of this pathway: Steroid degradation - Klebsiella pneumoniae subsp. pneumoniae KPNIH10
KEGG pathway kpc00984
Class: Metabolism > Xenobiotics biodegradation and metabolism
